AGORA2 Enterococcus faecalis B1505: Peptide metabolism
Organism: Enterococcus faecalis B1505
18 reactions and 2 genes.

1. Hydrolysis of L-alanyl-L-aspartate (ALAASP1c), EC 3.4.11.23
   L-alanyl-L-aspartate + Water ⇌ L-alanine + L-aspartate  (cytosol)
   Genes: S95_RS14430 or S95_RS08770
   MetaNetX MNXR63966

2. Hydrolysis of L-alanyl-L-glutamine (ALAGLN1c), EC 3.4.11.23
   L-alanyl-L-glutamine + Water ⇌ L-alanine + L-glutamine  (cytosol)
   Genes: S95_RS14430 or S95_RS08770
   MetaNetX MNXR63967

3. Hydrolysis of L-alanyl-L-glutamate (ALAGLU1c), EC 3.4.11.23
   L-alanyl-L-glutamate + Water ⇌ L-alanine + L-glutamate  (cytosol)
   Genes: S95_RS14430 or S95_RS08770
   MetaNetX MNXR46338

4. Hydrolysis of L-alanylglycine (ALAGLY1c), EC 3.4.11.23
   L-alanylglycine + Water ⇌ L-alanine + Glycine  (cytosol)
   Genes: S95_RS14430 or S95_RS08770
   MetaNetX MNXR63968

5. Hydrolysis of L-alanyl-L-histidine (ALAHIS1c), EC 3.4.11.23
   L-alanyl-L-histidine + Water ⇌ L-alanine + L-histidine  (cytosol)
   Genes: S95_RS14430 or S95_RS08770
   MetaNetX MNXR63969

6. Hydrolysis of L-alanyl-L-leucine (ALALEU1c), EC 3.4.11.23
   L-alanyl-L-leucine + Water ⇌ L-alanine + L-leucine  (cytosol)
   Genes: S95_RS14430 or S95_RS08770
   MetaNetX MNXR14387

7. Hydrolysis of L-alanyl-L-threonine (ALATHR1c), EC 3.4.11.23
   L-alanyl-L-threonine + Water ⇌ L-alanine + L-threonine  (cytosol)
   Genes: S95_RS14430 or S95_RS08770
   MetaNetX MNXR80879

8. Hydrolysis of L-methionyl-L-alanine (METALA1c), EC 3.4.11.23
   Water + L-methionyl-L-alanine ⇌ L-alanine + L-methionine  (cytosol)
   Genes: S95_RS14430 or S95_RS08770
   MetaNetX MNXR80876

9. Hydrolysis of Glycyl-L-methionine (GLYMET1c), EC 3.4.11.23
   Glycyl-L-methionine + Water ⇌ Glycine + L-methionine  (cytosol)
   Genes: S95_RS14430 or S95_RS08770
   MetaNetX MNXR63965

10. Hydrolysis of Glycyl-L-asparagine (GLYASN1c), EC 3.4.11.23
   Glycyl-L-asparagine + Water ⇌ L-asparagine + Glycine  (cytosol)
   Genes: S95_RS14430 or S95_RS08770
   MetaNetX MNXR63971

11. Hydrolysis of Glycyl-L-aspartate (GLYASP1c), EC 3.4.11.23
   Glycyl-L-aspartate + Water ⇌ L-aspartate + Glycine  (cytosol)
   Genes: S95_RS14430 or S95_RS08770
   MetaNetX MNXR63975

12. Hydrolysis of Glycyl-L-glutamine (GLYGLN1c), EC 3.4.11.23
   Glycyl-L-glutamine + Water ⇌ L-glutamine + Glycine  (cytosol)
   Genes: S95_RS14430 or S95_RS08770
   MetaNetX MNXR63972

13. Hydrolysis of Glycyl-L-glutamate (GLYGLU1c), EC 3.4.11.23
   Glycyl-L-glutamate + Water ⇌ L-glutamate + Glycine  (cytosol)
   Genes: S95_RS14430 or S95_RS08770
   MetaNetX MNXR63973

14. Hydrolysis of Glycylleucine (GLYLEUHYDROc), EC 3.4.11.2
   Glycylleucine + Water ⇌ Glycine + L-leucine  (cytosol)
   Genes: S95_RS14430 or S95_RS08770
   MetaNetX MNXR100349

15. Hydrolysis of Glycylphenylalanine (GLYPHEHYc), EC 3.4.11.2
   Glycylphenylalanine + Water ⇌ Glycine + L-phenylalanine  (cytosol)
   Genes: S95_RS14430 or S95_RS08770
   MetaNetX MNXR100357

16. Hydrolysis of Prolylglycine (GLYPROPRO1c), EC 3.4.13.18
   Glycylproline + Water ⇌ Glycine + L-proline  (cytosol)
   Genes: S95_RS14430 or S95_RS08770
   MetaNetX MNXR100360

17. Hydrolysis of Glycyl-L-tyrosine (GLYTYR1c), EC 3.4.11.23
   Glycyl-L-tyrosine + Water ⇌ Glycine + L-tyrosine  (cytosol)
   Genes: S95_RS14430 or S95_RS08770
   MetaNetX MNXR29607

18. Gly-Cys aminopeptidase (AMPTASEGC)
   Gly-Cys + Water → L-cysteine + Glycine  (cytosol)
   Genes: S95_RS14430 or S95_RS08770
   MetaNetX MNXR29604

Genes: S95_RS14430, S95_RS08770